# Tyrosine Biosynthesis (PW327431)

Organism: Bacteroides sp. 3_2_5
Category: Metabolic
Propagated by homology from PW000806

## Summary
Tyrosine is one of the amino acid used in protein synthesis. The tyrosine biosynthesis pathways is connected with the chorismate biosynthesis pathway. Chorismate biosynthesis produce the chorismate, which can further be converted to prephenate by T-protein. Combined with cofactor, NAD, prephenate has been further converted to 4-Hydroxyphenylpyruvic acid by T-protein with generated NADH and carbon dioxide. Tyrosine aminotransferase catalyzes 4-Hydroxyphenylpyruvic acid to tyrosine, and also converts glutamic acid to oxoglutaric acid. Tyrosine will be further catalyzed into various molecules such as 2-iminoacetate, p-Cresol, 5'Deoxyadenosine and L-Methionine; or it will be exported from cell via the lysine exporter.